Cardiolipin Biosynthesis CL(22:5(7Z,10Z,13Z,16Z,19Z)/18:1(9Z)/20:3(11Z,14Z,17Z)/16:1(9Z)) (SMP0241523)

Organism: Homo sapiens
Category: Metabolite Pathway / Metabolic

Description:
Cardiolipin (CL) is an important component of the inner mitochondrial membrane where it constitutes about 20% of the total lipid composition. It is essential for the optimal function of numerous enzymes that are involved in mitochondrial energy metabolism (Wikipedia). Cardiolipin biosynthesis occurs mainly in the mitochondria, but there also exists an alternative synthesis route for CDP-diacylglycerol that takes place in the endoplasmic reticulum. This second route may supplement this pathway. All membrane-localized enzymes are coloured dark green in the image. First, dihydroxyacetone phosphate (or glycerone phosphate) from glycolysis is used by the cytosolic enzyme glycerol-3-phosphate dehydrogenase [NAD(+)] to synthesize sn-glycerol 3-phosphate. Second, the mitochondrial outer membrane enzyme glycerol-3-phosphate acyltransferase esterifies an acyl-group to the sn-1 position of sn-glycerol 3-phosphate to form 1-acyl-sn-glycerol 3-phosphate (lysophosphatidic acid or LPA). Third, the enzyme 1-acyl-sn-glycerol-3-phosphate acyltransferase converts LPA into phosphatidic acid (PA or 1,2-diacyl-sn-glycerol 3-phosphate) by esterifying an acyl-group to the sn-2 position of the glycerol backbone. PA is then transferred to the inner mitochondrial membrane to continue cardiolipin synthesis. Fourth, magnesium-dependent phosphatidate cytidylyltransferase catalyzes the conversion of PA into CDP-diacylglycerol. Fifth, CDP-diacylglycerol--glycerol-3-phosphate 3-phosphatidyltransferase synthesizes phosphatidylglycerophosphate (PGP). Sixth, phosphatidylglycerophosphatase and protein-tyrosine phosphatase dephosphorylates PGP to form phosphatidylglycerol (PG). Last, cardiolipin synthase catalyzes the synthesis of cardiolipin by transferring a phosphatidyl group from a second CDP-diacylglycerol to PG. It requires a divalent metal cation cofactor.

Proteins:
Glycerol-3-phosphate dehydrogenase [NAD(+)], cytoplasmic (GPD1, P21695); 1-Acyl-sn-glycerol-3-phosphate acyltransferase epsilon (AGPAT5, Q9NUQ2); Phosphatidate cytidylyltransferase 2 (CDS2, O95674); CDP-diacylglycerol--glycerol-3-phosphate 3-phosphatidyltransferase, mitochondrial (PGS1, Q32NB8); Phosphatidylglycerophosphatase and protein-tyrosine phosphatase 1 (PTPMT1, Q8WUK0); Cardiolipin synthase (CRLS1, Q9UJA2); Glycerol-3-phosphate acyltransferase

Genes in the diagram:
GPAM

Metabolites:
CDP-DG(22:5(7Z,10Z,13Z,16Z,19Z)/18:1(9Z)); Clupanodonoyl-CoA; Coenzyme A; Cytidine monophosphate; Cytidine triphosphate; Dihydroxyacetone phosphate; Glycerol 3-phosphate; Hydrogen Ion; LysoPA(22:5(7Z,10Z,13Z,16Z,19Z)/0:0); NAD; NADH; Oleoyl-CoA; PA(22:5(7Z,10Z,13Z,16Z,19Z)/18:1(9Z)); PG(16:0/16:0); PGP(22:5(7Z,10Z,13Z,16Z,19Z)/18:1(9Z)); Phosphate; Pyrophosphate; Water

Reactions among these elements:
1. Dihydroxyacetone phosphate + NADH => Glycerol 3-phosphate + NAD; catalyst: Glycerol-3-phosphate dehydrogenase [NAD(+)], cytoplasmic (GPD1)
2. Clupanodonoyl-CoA + Glycerol 3-phosphate => Coenzyme A + LysoPA(22:5(7Z,10Z,13Z,16Z,19Z)/0:0); catalyst: Glycerol-3-phosphate acyltransferase (GPAM)
3. LysoPA(22:5(7Z,10Z,13Z,16Z,19Z)/0:0) + Oleoyl-CoA => PA(22:5(7Z,10Z,13Z,16Z,19Z)/18:1(9Z)) + Coenzyme A; catalyst: 1-Acyl-sn-glycerol-3-phosphate acyltransferase epsilon (AGPAT5)
4. Cytidine triphosphate + PA(22:5(7Z,10Z,13Z,16Z,19Z)/18:1(9Z)) => Pyrophosphate + CDP-DG(22:5(7Z,10Z,13Z,16Z,19Z)/18:1(9Z)); catalyst: Phosphatidate cytidylyltransferase 2 (CDS2)
5. CDP-DG(22:5(7Z,10Z,13Z,16Z,19Z)/18:1(9Z)) + Glycerol 3-phosphate => PGP(22:5(7Z,10Z,13Z,16Z,19Z)/18:1(9Z)) + Cytidine monophosphate; catalyst: CDP-diacylglycerol--glycerol-3-phosphate 3-phosphatidyltransferase, mitochondrial (PGS1)

References:
PMID 16678169, PMID 21173190, PMID 22409430, PMID 16460752, PMID 24549054, PMID 7772607, PMID 14702039, PMID 17974005